pentose phosphate pathway (partial) in Stanieria cyanosphaera
Subsystem of Stanieria-Cyanosphaera (paromita98/RECONSTRUCTION-OF-GENOME-SCALE-METABOLIC-MODEL), a genome-scale metabolic model of Stanieria cyanosphaera. It holds 11 reactions and 2 genes.

1. D-Ribulose-5-phosphate 3-epimerase (rxn01116_c0), EC 5.1.3.1
   D-Ribulose5-phosphate <=> D-Xylulose5-phosphate  (cytosol)
   Genes: NC_019748_1_3090727_3091419
   KEGG R01529; MetaNetX MNXR104083

2. D-Fructose 6-phosphate:D-glyceraldehyde-3-phosphate glycolaldehyde transferase (rxn00785_c0), EC 2.2.1.1
   D-fructose-6-phosphate + Glyceraldehyde3-phosphate <=> D-Xylulose5-phosphate + D-Erythrose4-phosphate  (cytosol)
   Genes: NC_019748_1_1025209_1027197
   KEGG R01067; MetaNetX MNXR106812

3. Sedoheptulose-7-phosphate:D-glyceraldehyde-3-phosphate glycolaldehyde transferase (rxn01200_c0), EC 2.2.1.1
   Glyceraldehyde3-phosphate + Sedoheptulose7-phosphate <=> ribose-5-phosphate + D-Xylulose5-phosphate  (cytosol)
   Genes: NC_019748_1_1025209_1027197
   MetaNetX MNXR107105

4. sedoheptulose-7-phosphate:D-glyceraldehyde-3-phosphate glycolaldehydetransferase (rxn04443_c0), EC 2.2.1.1
   ribose-5-phosphate + Aminofructose 6-phosphate <=> Sedoheptulose7-phosphate + Iminoerythrose 4-phosphate  (cytosol)
   Genes: NC_019748_1_1025209_1027197
   MetaNetX MNXR110376

5. D-Sedoheptulose-7-phosphate:thiamin diphosphate glycolaldehydetransferase (rxn04678_c0), EC 2.2.1.1
   TPP + Sedoheptulose7-phosphate <=> ribose-5-phosphate + 2-(1,2-Dihydroxyethyl)-TPP  (cytosol)
   Genes: NC_019748_1_1025209_1027197
   MetaNetX MNXR110600

6. D-xylulose-5-phosphate:thiamin diphosphate glycolaldehydetransferase (rxn04676_c0), EC 2.2.1.1
   TPP + D-Xylulose5-phosphate <=> Glyceraldehyde3-phosphate + 2-(1,2-Dihydroxyethyl)-TPP  (cytosol)
   Genes: NC_019748_1_1025209_1027197
   KEGG R06861; MetaNetX MNXR110598

7. Sedoheptulose-7-phosphate:D-glyceraldehyde-3-phosphate glycolaldehyde transferase (rxn15228_c0), EC 2.2.1.1
   Glyceraldehyde3-phosphate + Sedoheptulose7-phosphate <=> D-Xylulose5-phosphate + alpha-D-Ribose 5-phosphate  (cytosol)
   Genes: NC_019748_1_1025209_1027197

8. beta-D-Fructose 6-phosphate:D-glyceraldehyde-3-phosphate glycolaldehyde transferase (rxn15271_c0), EC 2.2.1.1
   Glyceraldehyde3-phosphate + 6-O-phosphonato-beta-D-fructofuranose <=> D-Xylulose5-phosphate + D-Erythrose4-phosphate  (cytosol)
   Genes: NC_019748_1_1025209_1027197

9. sedoheptulose-7-phosphate:D-glyceraldehyde-3-phosphate glycolaldehydetransferase (rxn15630_c0), EC 2.2.1.1
   Aminofructose 6-phosphate + alpha-D-Ribose 5-phosphate <=> Sedoheptulose7-phosphate + Iminoerythrose 4-phosphate  (cytosol)
   Genes: NC_019748_1_1025209_1027197

10. D-Sedoheptulose-7-phosphate:thiamin diphosphate glycolaldehydetransferase (rxn15640_c0), EC 2.2.1.1
   TPP + Sedoheptulose7-phosphate <=> 2-(1,2-Dihydroxyethyl)-TPP + alpha-D-Ribose 5-phosphate  (cytosol)
   Genes: NC_019748_1_1025209_1027197

11. Ribulose Phosphate 3 Epimerase (rxn33862_c0), EC 5.1.3.1
   L-ribulose-5-phosphate <=> L-Xylulose 5-phosphate  (cytosol)
   Genes: NC_019748_1_3090727_3091419